2775506928_genes (wtscott31/megasphaera-mjr8396c-gem): indole-3-acetate biosynthesis VI (bacteria)
Organism: Megasphaera sp. MJR8396C
9 reactions and 4 genes.

reaction | equation | compartment | EC | gene rule | PMID
L-Aspartate:2-oxoglutarate aminotransferase | 2-Oxoglutarate + L-Aspartate ⇌ L-Glutamate + Oxaloacetate | cytosol | 2.6.1.1, 2.6.1.57, 2.6.1.27 | 2776382595 or 2776382817 or 2776382895 or 2776383065 | -
L-Tryptophan:2-oxoglutarate aminotransferase | 2-Oxoglutarate + L-Tryptophan ⇌ L-Glutamate + Indolepyruvate | cytosol | 2.6.1.1, 2.6.1.57, 2.6.1.27 | 2776382595 or 2776382817 or 2776382895 or 2776383065 | -
L-Phenylalanine:2-oxoglutarate aminotransferase | 2-Oxoglutarate + L-Phenylalanine ⇌ L-Glutamate + Phenylpyruvate | cytosol | 2.6.1.1, 2.6.1.57, 2.6.1.27 | 2776382595 or 2776382817 or 2776382895 or 2776383065 | -
L-Tyrosine:2-oxoglutarate aminotransferase | 2-Oxoglutarate + L-Tyrosine ⇌ L-Glutamate + p-hydroxyphenylpyruvate | cytosol | 2.6.1.1, 2.6.1.57, 2.6.1.27 | 2776382595 or 2776382817 or 2776382895 or 2776383065 | -
L-Cysteine:2-oxoglutarate aminotransferase | 2-Oxoglutarate + L-Cysteine ⇌ L-Glutamate + Mercaptopyruvate | cytosol | 2.6.1.1, 2.6.1.57, 2.6.1.27 | 2776382595 or 2776382817 or 2776382895 or 2776383065 | -
L-Cysteate:2-oxoglutarate aminotransferase | 2-Oxoglutarate + L-Cysteate ⇌ L-Glutamate + 3-Sulfopyruvate | cytosol | 2.6.1.1, 2.6.1.57, 2.6.1.27 | 2776382595 or 2776382817 or 2776382895 or 2776383065 | -
3-Sulfino-L-alanine:2-oxoglutarate aminotransferase | 2-Oxoglutarate + 3-Sulfinoalanine ⇌ L-Glutamate + 3-Sulfinopyruvate | cytosol | 2.6.1.1, 2.6.1.57, 2.6.1.27 | 2776382595 or 2776382817 or 2776382895 or 2776383065 | -
5-Hydroxy-L-tryptophan:2-oxoglutarate aminotransferase | 2-Oxoglutarate + 5-Hydroxy-L-tryptophan ⇌ L-Glutamate + 5-Hydroxyindolepyruvate | cytosol | 2.6.1.1, 2.6.1.57, 2.6.1.27 | 2776382595 or 2776382817 or 2776382895 or 2776383065 | -
L-erythro-4-Hydroxyglutamate:2-oxoglutarate aminotransferase | 2-Oxoglutarate + (2S,4R)-2-amino-4-hydroxypentanedioate ⇌ L-Glutamate + (2R)-2-hydroxy-4-oxopentanedioate | cytosol | 2.6.1.1, 2.6.1.57, 2.6.1.27 | 2776382595 or 2776382817 or 2776382895 or 2776383065 | -